CS_bin_20_pep (JianfengLiu1/Biohydrogen_GEMs_iMeta): Oxidative Phosphorylation
Organism: an organism or community that the file does not name
12 reactions and 12 genes.
The model file names no subsystems; reactions are grouped by the subsystem or pathway that their identifiers have in BiGG, VMH, KEGG or MetaCyc, so a group may be only a fragment of its pathway.

reaction | equation | compartment | EC | gene rule | PMID
CA2abc: Calcium transport via ABC system | ATP [cytosol] + Calcium [extracellular space] + H2O [cytosol] => ADP [cytosol] + Calcium [cytosol] + H+ [cytosol] + Phosphate [cytosol] | several | 3.6.3.8 | CS_bin_20_GM000475 or CS_bin_20_GM001006 or CS_bin_20_GM001308 | -
HYD1pp: Hydrogenase (ubiquinone-8: 2 protons) (periplasm) | Hydrogen [cytosol] + 2 H+ [cytosol] + Ubiquinone-8 [cytosol] => 2 H+ [periplasm] + Ubiquinol-8 [cytosol] | several | - | (CS_bin_20_GM001358 and CS_bin_20_GM001360) or (CS_bin_20_GM001358 and CS_bin_20_GM001360 and CS_bin_20_GM001362) | -
NADH10: NADH dehydrogenase (menaquinone-8 & 0 protons) | H+ + Menaquinone 8 + NADH => Menaquinol 8 + NAD+ | cytosol | - | CS_bin_20_GM000204 | -
NADH5: NADH dehydrogenase (ubiquinone-8 ) | H+ + NADH + Ubiquinone-8 => NAD+ + Ubiquinol-8 | cytosol | - | CS_bin_20_GM000559 | -
NADPHQR2: NADPH Quinone Reductase (Ubiquinone-8) | H+ + NADPH + Ubiquinone-8 => NADP+ + Ubiquinol-8 | cytosol | - | CS_bin_20_GM000559 | -
NADPHQR3: NADPH Quinone Reductase (Menaquinone-8) | H+ + Menaquinone 8 + NADPH => Menaquinol 8 + NADP+ | cytosol | - | CS_bin_20_GM000204 | -
NTRIR2x: Nitrite Reductase (NADH) | 5 H+ + 3 NADH + Nitrite => 2 H2O + 3 NAD+ + Ammonium | cytosol | 1.7.1.15, 1.7.1.4 | CS_bin_20_GM000613 | -
PPK: Polyphosphate kinase | ATP + Phosphate => ADP + Diphosphate | cytosol | - | CS_bin_20_GM001046 | -
PPK2: Polyphosphate kinase | ATP + Diphosphate => ADP + Inorganic triphosphate | cytosol | - | CS_bin_20_GM001046 or CS_bin_20_GM001441 | -
TRDR: Thioredoxin reductase (NADPH) | H+ + NADPH + Oxidized thioredoxin => NADP+ + Reduced thioredoxin | cytosol | 1.6.4.5, 1.8.1.9 | CS_bin_20_GM000143 | -
NADH17pp: NADH dehydrogenase (menaquinone-8 & 3 protons) (periplasm) | 4 H+ [cytosol] + Menaquinone 8 [cytosol] + NADH [cytosol] => 3 H+ [periplasm] + Menaquinol 8 [cytosol] + NAD+ [cytosol] | several | 1.6.5.3 | - | -
ATPS4rpp: ATP synthase (four protons for one ATP) (periplasm) | ADP [cytosol] + 4 H+ [periplasm] + Phosphate [cytosol] <=> ATP [cytosol] + H2O [cytosol] + 3 H+ [cytosol] | several | 3.6.3.14 | - | -

Genes: CS_bin_20_GM000475, CS_bin_20_GM001006, CS_bin_20_GM001308, CS_bin_20_GM001358, CS_bin_20_GM001360, CS_bin_20_GM001362, CS_bin_20_GM000204, CS_bin_20_GM000559, CS_bin_20_GM000613, CS_bin_20_GM001046, CS_bin_20_GM001441, CS_bin_20_GM000143